# Cardiolipin Biosynthesis CL(18:2(9Z,12Z)/20:3(11Z,14Z,17Z)/18:4(6Z,9Z,12Z,15Z)/22:5(4Z,7Z,10Z,13Z,16Z)) (SMP0248118)

Organism: Homo sapiens
Category: Metabolite Pathway / Metabolic

## Summary
Cardiolipin (CL) is an important component of the inner mitochondrial membrane where it constitutes about 20% of the total lipid composition. It is essential for the optimal function of numerous enzymes that are involved in mitochondrial energy metabolism (Wikipedia). Cardiolipin biosynthesis occurs mainly in the mitochondria, but there also exists an alternative synthesis route for CDP-diacylglycerol that takes place in the endoplasmic reticulum. This second route may supplement this pathway. All membrane-localized enzymes are coloured dark green in the image. First, dihydroxyacetone phosphate (or glycerone phosphate) from glycolysis is used by the cytosolic enzyme glycerol-3-phosphate dehydrogenase [NAD(+)] to synthesize sn-glycerol 3-phosphate. Second, the mitochondrial outer membrane enzyme glycerol-3-phosphate acyltransferase esterifies an acyl-group to the sn-1 position of sn-glycerol 3-phosphate to form 1-acyl-sn-glycerol 3-phosphate (lysophosphatidic acid or LPA). Third, the enzyme 1-acyl-sn-glycerol-3-phosphate acyltransferase converts LPA into phosphatidic acid (PA or 1,2-diacyl-sn-glycerol 3-phosphate) by esterifying an acyl-group to the sn-2 position of the glycerol backbone. PA is then transferred to the inner mitochondrial membrane to continue cardiolipin synthesis. Fourth, magnesium-dependent phosphatidate cytidylyltransferase catalyzes the conversion of PA into CDP-diacylglycerol. Fifth, CDP-diacylglycerol--glycerol-3-phosphate 3-phosphatidyltransferase synthesizes phosphatidylglycerophosphate (PGP). Sixth, phosphatidylglycerophosphatase and protein-tyrosine phosphatase dephosphorylates PGP to form phosphatidylglycerol (PG). Last, cardiolipin synthase catalyzes the synthesis of cardiolipin by transferring a phosphatidyl group from a second CDP-diacylglycerol to PG. It requires a divalent metal cation cofactor.

## Reactions among these elements
1. Dihydroxyacetone phosphate + NADH => Glycerol 3-phosphate + NAD; catalyst: Glycerol-3-phosphate dehydrogenase [NAD(+)], cytoplasmic (GPD1)
2. Linoleoyl-CoA + Glycerol 3-phosphate => Coenzyme A + LysoPA(18:2(9Z,12Z)/0:0); catalyst: Glycerol-3-phosphate acyltransferase (GPAM), glycerol-3-phosphate acyltransferase

## Proteins
Glycerol-3-phosphate dehydrogenase [NAD(+)], cytoplasmic (GPD1, P21695); 1-Acyl-sn-glycerol-3-phosphate acyltransferase epsilon (AGPAT5, Q9NUQ2); Phosphatidate cytidylyltransferase 2 (CDS2, O95674); CDP-diacylglycerol--glycerol-3-phosphate 3-phosphatidyltransferase, mitochondrial (PGS1, Q32NB8); Phosphatidylglycerophosphatase and protein-tyrosine phosphatase 1 (PTPMT1, Q8WUK0); Cardiolipin synthase (CRLS1, Q9UJA2); Glycerol-3-phosphate acyltransferase

## Genes in the diagram
GPAM

## Metabolites
Coenzyme A; Cytidine monophosphate; Cytidine triphosphate; Dihydroxyacetone phosphate; Eicosatrienoyl-CoA; Glycerol 3-phosphate; Hydrogen Ion; Linoleoyl-CoA; LysoPA(18:2(9Z,12Z)/0:0); NAD; NADH; PG(16:0/16:0); Phosphate; Pyrophosphate; Water

## References
PMID 16678169, PMID 21173190, PMID 22409430, PMID 16460752, PMID 24549054, PMID 7772607, PMID 14702039, PMID 17974005